Cardiolipin Biosynthesis CL(i-13:0/i-17:0/i-17:0/a-13:0)[rac] (SMP0521785)

Organism: Mus musculus
Category: Metabolite Pathway / Metabolic

Description
Cardiolipin (CL) is an important component of the inner mitochondrial membrane where it constitutes about 20% of the total lipid composition. It is essential for the optimal function of numerous enzymes that are involved in mitochondrial energy metabolism (Wikipedia). Cardiolipin biosynthesis occurs mainly in the mitochondria, but there also exists an alternative synthesis route for CDP-diacylglycerol that takes place in the endoplasmic reticulum. This second route may supplement this pathway. All membrane-localized enzymes are coloured dark green in the image. First, dihydroxyacetone phosphate (or glycerone phosphate) from glycolysis is used by the cytosolic enzyme glycerol-3-phosphate dehydrogenase [NAD(+)] to synthesize sn-glycerol 3-phosphate. Second, the mitochondrial outer membrane enzyme glycerol-3-phosphate acyltransferase esterifies an acyl-group to the sn-1 position of sn-glycerol 3-phosphate to form 1-acyl-sn-glycerol 3-phosphate (lysophosphatidic acid or LPA). Third, the enzyme 1-acyl-sn-glycerol-3-phosphate acyltransferase converts LPA into phosphatidic acid (PA or 1,2-diacyl-sn-glycerol 3-phosphate) by esterifying an acyl-group to the sn-2 position of the glycerol backbone. PA is then transferred to the inner mitochondrial membrane to continue cardiolipin synthesis. Fourth, magnesium-dependent phosphatidate cytidylyltransferase catalyzes the conversion of PA into CDP-diacylglycerol. Fifth, CDP-diacylglycerol--glycerol-3-phosphate 3-phosphatidyltransferase synthesizes phosphatidylglycerophosphate (PGP). Sixth, phosphatidylglycerophosphatase and protein-tyrosine phosphatase dephosphorylates PGP to form phosphatidylglycerol (PG). Last, cardiolipin synthase catalyzes the synthesis of cardiolipin by transferring a phosphatidyl group from a second CDP-diacylglycerol to PG. It requires a divalent metal cation cofactor.

Proteins
Glycerol-3-phosphate dehydrogenase [NAD(+)], cytoplasmic (Gpd1, P13707); 1-Acyl-sn-glycerol-3-phosphate acyltransferase epsilon (Agpat5, Q9D1E8); Phosphatidate cytidylyltransferase 2 (Cds2, Q99L43); CDP-diacylglycerol--glycerol-3-phosphate 3-phosphatidyltransferase, mitochondrial (Pgs1, Q8BHF7); Phosphatidylglycerophosphatase and protein-tyrosine phosphatase 1 (Ptpmt1, Q66GT5)

Metabolites
CDP-DG(i-13:0/i-17:0); CDP-DG(i-17:0/a-13:0); Cytidine monophosphate; Cytidine triphosphate; Dihydroxyacetone phosphate; Glycerol 3-phosphate; Isoheptadecanoyl-CoA; Isotridecanoyl-CoA; LysoPA(i-13:0/0:0); NAD; NADH; PA(i-13:0/i-17:0); PG(16:0/16:0); PGP(i-13:0/i-17:0)

Reactions among these elements
1. Dihydroxyacetone phosphate + NADH => Glycerol 3-phosphate + NAD; catalysed by Glycerol-3-phosphate dehydrogenase [NAD(+)], cytoplasmic (Gpd1)
2. Isotridecanoyl-CoA + Glycerol 3-phosphate => Coenzyme A + LysoPA(i-13:0/0:0); catalysed by Glycerol-3-phosphate acyltransferase
3. LysoPA(i-13:0/0:0) + Isoheptadecanoyl-CoA => PA(i-13:0/i-17:0) + Coenzyme A; catalysed by 1-Acyl-sn-glycerol-3-phosphate acyltransferase epsilon
4. Cytidine triphosphate + PA(i-13:0/i-17:0) => Pyrophosphate + CDP-DG(i-13:0/i-17:0); catalysed by Phosphatidate cytidylyltransferase 2
5. CDP-DG(i-13:0/i-17:0) + Glycerol 3-phosphate => PGP(i-13:0/i-17:0) + Cytidine monophosphate; catalysed by CDP-diacylglycerol--glycerol-3-phosphate 3-phosphatidyltransferase, mitochondrial

References
PMID 3027100, PMID 3755721, PMID 3015943, PMID 1721057, PMID 16682971, PMID 16141072